One subsystem of blankName (saracardoso/Metabolic_Models), a genome-scale metabolic model of Homo sapiens: 21 reactions and 29 genes.

1. MAR04130, EC 2.7.1.6
   ATP + galactose => ADP + alpha-D-galactose-1-phosphate + H+  (cytosol)
   Genes: GALK1 or GALK2

2. MAR04131, EC 2.7.7.12
   glucose-1-phosphate + UDP-galactose <=> alpha-D-galactose-1-phosphate + UDP-glucose  (cytosol)
   Genes: GALT

3. MAR08767, EC 2.7.7.12
   alpha-D-galactose-1-phosphate + H+ + UTP => PPi + UDP-galactose  (cytosol)
   Genes: GALT Closed in the default model.

4. MAR04128, EC 5.1.3.2
   UDP-galactose => UDP-glucose  (cytosol)
   Genes: GALE
   Evidence: PMID 191453, 845161 Closed in the default model.

5. MAR04132, EC 2.7.7.12
   galactose-1-phosphate + UDP-glucose => glucose-1-phosphate + UDP-galactose  (cytosol)
   Genes: GALT
   Evidence: PMID 10993714

6. MAR03944, EC 2.7.7.9
   glucose-1-phosphate + H+ + UTP => PPi + UDP-glucose  (cytosol)
   Genes: UGP2
   Evidence: PMID 223665, 4433565, 4436332, 6318818, 6320876, 8612650

7. MAR04303, EC 3.2.1.10, 3.2.1.20, 3.2.1.48
   H2O + sucrose => fructose + glucose  (extracellular)
   Genes: SI or GAA or GANC or MGAM
   Evidence: PMID 12055199

8. MAR04832, EC 3.2.1.23
   3-keto-beta-D-galactose + glucose => 3-ketolactose + H2O  (extracellular)
   Genes: LCT and GLB1L and GLB1 and TMPPE
   Evidence: PMID 3109378 Closed in the default model.

9. MAR04831, EC 1.1.99.13
   lactose + NAD+ <=> 3-ketolactose + H+ + NADH  (extracellular)

10. MAR04414, EC 2.7.1.6
   ATP + galactose => ADP + galactose-1-phosphate + H+  (cytosol)
   Genes: GALK1 or GALK2 or FAM227B
   Evidence: PMID 8908517

11. MAR04415, EC 3.2.1.23, 3.2.1.108
   H2O + lactose => galactose + glucose  (extracellular)
   Genes: LCT and GLB1L and GLB1 and TMPPE
   Evidence: PMID 6786877 Closed in the default model.

12. MAR04416, EC 3.2.1.22, 3.2.1.23
   galactosylglycerol + H2O => galactose + glycerol  (extracellular)
   Genes: GLA or GLB1 or RPL36A
   Evidence: PMID 3569296

13. MAR07674, EC 2.4.1.22
   glucose + UDP-galactose => H+ + lactose + UDP  (Golgi apparatus)
   Genes: B4GALT1 or B4GALT2 or LALBA Closed in the default model.

14. MAR08761, EC 2.7.1.3
   ATP + D-tagatose => ADP + D-tagatose-6-phosphate + H+  (cytosol)
   Genes: KHK Closed in the default model.

15. MAR04775, EC 2.7.1.11
   D-tagatose-6-phosphate + ITP => H+ + IDP + tagatose-1,6-bisphosphate  (cytosol)
   Genes: PFKP or PFKL or PFKM
   Evidence: PMID 131802, 1810251 Closed in the default model.

16. MAR04774, EC 2.7.1.11
   CDP + H+ + tagatose-1,6-bisphosphate => CTP + D-tagatose-6-phosphate  (cytosol)
   Genes: PFKP or PFKL or PFKM
   Evidence: PMID 131802, 1810251, 193556, 2987258, 6091737 Closed in the default model.

17. MAR08762, EC 4.1.2.13
   D-tagatose-6-phosphate => DHAP + glyceraldehyde  (cytosol)
   Genes: ALDOC or ALDOB or ALDOA or LOC112694756 Closed in the default model.

18. MAR08764, EC 3.2.1.108
   H2O + lactose => galactose + glucose  (lysosome)
   Genes: LCT Closed in the default model.

19. MAR08766, EC 1.1.1.21
   galactose + H+ + NADPH <=> galactitol + NADP+  (cytosol)
   Genes: AKR1B1 or AKR1B10

20. Ketohexokinase (D-Tagatose), EC 2.7.1.3
   ATP + D-tagatose => ADP + H+ + D-Tagatose 1-Phosphate  (cytosol)
   Genes: KHK
   Evidence: PMID 2996495, 6284103, 6298387 Closed in the default model.

21. D-Tagatose 1-Phosphate D-Glyceraldehyde-3-Phosphate-Lyase, EC 4.1.2.13
   D-Tagatose 1-Phosphate => DHAP + glyceraldehyde  (cytosol)
   Genes: ALDOB
   Evidence: PMID 2996495, 6284103, 6298387 Closed in the default model.

Subsystem: Galactose metabolism